Pathway: Fatty acid metabolism - Limnospira fusiformis
KEGG pathway lfs01212
Organism: Limnospira fusiformis (Prokaryotes > Bacteria > Cyanobacteriota > Limnospira)
Projected from a reference pathway through KEGG orthologs, so not all of it need apply to this organism.
Class: Pathway map

[Fatty acid biosynthesis, elongation (module M00083, complete in this genome)]
Step 1: Acetyl-[acyl-carrier protein] + Malonyl-[acyl-carrier protein] => Acetoacetyl-[acp]. Acetyl-[acyl-carrier protein] + Malonyl-[acyl-carrier protein] <=> Acetoacetyl-[acp] + CO2 + Acyl-carrier protein (R04355, EC 2.3.1.179). Catalysed by 3-oxoacyl-[acyl-carrier-protein] synthase II: HFV01_17750, fabF (HFV01_26145).
Step 2: Acetoacetyl-[acp] => (3R)-3-Hydroxybutanoyl-[acyl-carrier protein]. (3R)-3-Hydroxybutanoyl-[acyl-carrier protein] + NADP+ <=> Acetoacetyl-[acp] + NADPH + H+ (R04533, EC 1.1.1.100). Catalysed by 3-oxoacyl-[acyl-carrier protein] reductase: fabG (HFV01_14515).
Step 3: (3R)-3-Hydroxybutanoyl-[acyl-carrier protein] => But-2-enoyl-[acyl-carrier protein]. (3R)-3-Hydroxybutanoyl-[acyl-carrier protein] <=> But-2-enoyl-[acyl-carrier protein] + H2O (R04428, EC 4.2.1.59). Catalysed by 3-hydroxyacyl-[acyl-carrier-protein] dehydratase: fabZ (HFV01_05820).
Step 4: But-2-enoyl-[acyl-carrier protein] => Butyryl-[acp]. Butyryl-[acp] + NAD+ <=> But-2-enoyl-[acyl-carrier protein] + NADH + H+ (R04429, EC 1.3.1.9). Catalysed by enoyl-[acyl-carrier protein] reductase I: fabI (HFV01_11690). Alternatively: Butyryl-[acp] + NADP+ <=> But-2-enoyl-[acyl-carrier protein] + NADPH + H+ (R04430, EC 1.3.1.10). Catalysed by enoyl-[acyl-carrier protein] reductase I: fabI.
Step 5: Butyryl-[acp] + Malonyl-[acyl-carrier protein] => 3-Oxohexanoyl-[acp]. Butyryl-[acp] + Malonyl-[acyl-carrier protein] <=> 3-Oxohexanoyl-[acp] + CO2 + Acyl-carrier protein (R04952, EC 2.3.1.179). Catalysed by 3-oxoacyl-[acyl-carrier-protein] synthase II: HFV01_17750, fabF.
Step 6: 3-Oxohexanoyl-[acp] => (3R)-3-Hydroxyhexanoyl-[acyl-carrier protein]. (3R)-3-Hydroxyhexanoyl-[acyl-carrier protein] + NADP+ <=> 3-Oxohexanoyl-[acp] + NADPH + H+ (R04953, EC 1.1.1.100). Catalysed by 3-oxoacyl-[acyl-carrier protein] reductase: fabG.
Step 7: (3R)-3-Hydroxyhexanoyl-[acyl-carrier protein] => trans-Hex-2-enoyl-[acp]. (3R)-3-Hydroxyhexanoyl-[acyl-carrier protein] <=> trans-Hex-2-enoyl-[acp] + H2O (R04954, EC 4.2.1.59). Catalysed by 3-hydroxyacyl-[acyl-carrier-protein] dehydratase: fabZ.
Step 8: trans-Hex-2-enoyl-[acp] => Hexanoyl-[acp]. Hexanoyl-[acp] + NAD+ <=> trans-Hex-2-enoyl-[acp] + NADH + H+ (R04955, EC 1.3.1.9). Catalysed by enoyl-[acyl-carrier protein] reductase I: fabI. Alternatively: Hexanoyl-[acp] + NADP+ <=> trans-Hex-2-enoyl-[acp] + NADPH + H+ (R04956, EC 1.3.1.10). Catalysed by enoyl-[acyl-carrier protein] reductase I: fabI.
Step 9: Hexanoyl-[acp] + Malonyl-[acyl-carrier protein] => 3-Oxooctanoyl-[acp]. Hexanoyl-[acp] + Malonyl-[acyl-carrier protein] <=> 3-Oxooctanoyl-[acp] + CO2 + Acyl-carrier protein (R04957, EC 2.3.1.179). Catalysed by 3-oxoacyl-[acyl-carrier-protein] synthase II: HFV01_17750, fabF.
Step 10: 3-Oxooctanoyl-[acp] => (3R)-3-Hydroxyoctanoyl-[acyl-carrier protein]. (3R)-3-Hydroxyoctanoyl-[acyl-carrier protein] + NADP+ <=> 3-Oxooctanoyl-[acp] + NADPH + H+ (R04536, EC 1.1.1.100). Catalysed by 3-oxoacyl-[acyl-carrier protein] reductase: fabG.
Step 11: (3R)-3-Hydroxyoctanoyl-[acyl-carrier protein] => trans-Oct-2-enoyl-[acp]. (3R)-3-Hydroxyoctanoyl-[acyl-carrier protein] <=> trans-Oct-2-enoyl-[acp] + H2O (R04537, EC 4.2.1.59). Catalysed by 3-hydroxyacyl-[acyl-carrier-protein] dehydratase: fabZ.
Step 12: trans-Oct-2-enoyl-[acp] => Octanoyl-[acp]. Octanoyl-[acp] + NAD+ <=> trans-Oct-2-enoyl-[acp] + NADH + H+ (R04958, EC 1.3.1.9). Catalysed by enoyl-[acyl-carrier protein] reductase I: fabI. Alternatively: Octanoyl-[acp] + NADP+ <=> trans-Oct-2-enoyl-[acp] + NADPH + H+ (R04959, EC 1.3.1.10). Catalysed by enoyl-[acyl-carrier protein] reductase I: fabI.
Step 13: Octanoyl-[acp] + Malonyl-[acyl-carrier protein] => 3-Oxodecanoyl-[acp]. Octanoyl-[acp] + Malonyl-[acyl-carrier protein] <=> 3-Oxodecanoyl-[acp] + CO2 + Acyl-carrier protein (R04960, EC 2.3.1.179). Catalysed by 3-oxoacyl-[acyl-carrier-protein] synthase II: HFV01_17750, fabF.
Step 14: 3-Oxodecanoyl-[acp] => (3R)-3-Hydroxydecanoyl-[acyl-carrier protein]. (3R)-3-Hydroxydecanoyl-[acyl-carrier protein] + NADP+ <=> 3-Oxodecanoyl-[acp] + NADPH (R04534, EC 1.1.1.100). Catalysed by 3-oxoacyl-[acyl-carrier protein] reductase: fabG.
Step 15: (3R)-3-Hydroxydecanoyl-[acyl-carrier protein] => trans-Dec-2-enoyl-[acp]. (3R)-3-Hydroxydecanoyl-[acyl-carrier protein] <=> trans-Dec-2-enoyl-[acp] + H2O (R04535, EC 4.2.1.59). Catalysed by 3-hydroxyacyl-[acyl-carrier-protein] dehydratase: fabZ.
Step 16: trans-Dec-2-enoyl-[acp] => Decanoyl-[acp]. Decanoyl-[acp] + NAD+ <=> trans-Dec-2-enoyl-[acp] + NADH + H+ (R04961, EC 1.3.1.9). Catalysed by enoyl-[acyl-carrier protein] reductase I: fabI. Alternatively: Decanoyl-[acp] + NADP+ <=> trans-Dec-2-enoyl-[acp] + NADPH + H+ (R04962, EC 1.3.1.10). Catalysed by enoyl-[acyl-carrier protein] reductase I: fabI.
Step 17: Decanoyl-[acp] + Malonyl-[acyl-carrier protein] => 3-Oxododecanoyl-[acp]. Decanoyl-[acp] + Malonyl-[acyl-carrier protein] <=> 3-Oxododecanoyl-[acp] + CO2 + Acyl-carrier protein (R04963, EC 2.3.1.179). Catalysed by 3-oxoacyl-[acyl-carrier-protein] synthase II: HFV01_17750, fabF.
Step 18: 3-Oxododecanoyl-[acp] => (3R)-3-Hydroxydodecanoyl-[acyl-carrier protein]. (3R)-3-Hydroxydodecanoyl-[acyl-carrier protein] + NADP+ <=> 3-Oxododecanoyl-[acp] + NADPH + H+ (R04964, EC 1.1.1.100). Catalysed by 3-oxoacyl-[acyl-carrier protein] reductase: fabG.
Step 19: (3R)-3-Hydroxydodecanoyl-[acyl-carrier protein] => trans-Dodec-2-enoyl-[acp]. (3R)-3-Hydroxydodecanoyl-[acyl-carrier protein] <=> trans-Dodec-2-enoyl-[acp] + H2O (R04965, EC 4.2.1.59). Catalysed by 3-hydroxyacyl-[acyl-carrier-protein] dehydratase: fabZ.
Step 20: trans-Dodec-2-enoyl-[acp] => Dodecanoyl-[acyl-carrier protein]. Dodecanoyl-[acyl-carrier protein] + NAD+ <=> trans-Dodec-2-enoyl-[acp] + NADH + H+ (R04724, EC 1.3.1.9). Catalysed by enoyl-[acyl-carrier protein] reductase I: fabI. Alternatively: Dodecanoyl-[acyl-carrier protein] + NADP+ <=> trans-Dodec-2-enoyl-[acp] + NADPH + H+ (R04725, EC 1.3.1.10). Catalysed by enoyl-[acyl-carrier protein] reductase I: fabI.
Step 21: Dodecanoyl-[acyl-carrier protein] + Malonyl-[acyl-carrier protein] => 3-Oxotetradecanoyl-[acp]. Dodecanoyl-[acyl-carrier protein] + Malonyl-[acyl-carrier protein] <=> 3-Oxotetradecanoyl-[acp] + CO2 + Acyl-carrier protein (R04726, EC 2.3.1.179). Catalysed by 3-oxoacyl-[acyl-carrier-protein] synthase II: HFV01_17750, fabF.
Step 22: 3-Oxotetradecanoyl-[acp] => (3R)-3-Hydroxytetradecanoyl-[acyl-carrier protein]. (3R)-3-Hydroxytetradecanoyl-[acyl-carrier protein] + NADP+ <=> 3-Oxotetradecanoyl-[acp] + NADPH + H+ (R04566, EC 1.1.1.100). Catalysed by 3-oxoacyl-[acyl-carrier protein] reductase: fabG.
Step 23: (3R)-3-Hydroxytetradecanoyl-[acyl-carrier protein] => trans-Tetradec-2-enoyl-[acp]. (3R)-3-Hydroxytetradecanoyl-[acyl-carrier protein] <=> trans-Tetradec-2-enoyl-[acp] + H2O (R04568, EC 4.2.1.59). Catalysed by 3-hydroxyacyl-[acyl-carrier-protein] dehydratase: fabZ.
Step 24: trans-Tetradec-2-enoyl-[acp] => Tetradecanoyl-[acp]. Tetradecanoyl-[acp] + NAD+ <=> trans-Tetradec-2-enoyl-[acp] + NADH + H+ (R04966, EC 1.3.1.9). Catalysed by enoyl-[acyl-carrier protein] reductase I: fabI. Alternatively: Tetradecanoyl-[acp] + NADP+ <=> trans-Tetradec-2-enoyl-[acp] + NADPH + H+ (R04967, EC 1.3.1.10). Catalysed by enoyl-[acyl-carrier protein] reductase I: fabI.
Step 25: Tetradecanoyl-[acp] + Malonyl-[acyl-carrier protein] => 3-Oxohexadecanoyl-[acp]. Tetradecanoyl-[acp] + Malonyl-[acyl-carrier protein] <=> 3-Oxohexadecanoyl-[acp] + CO2 + Acyl-carrier protein (R04968, EC 2.3.1.179). Catalysed by 3-oxoacyl-[acyl-carrier-protein] synthase II: HFV01_17750, fabF.
Step 26: 3-Oxohexadecanoyl-[acp] => (3R)-3-Hydroxypalmitoyl-[acyl-carrier protein]. (3R)-3-Hydroxypalmitoyl-[acyl-carrier protein] + NADP+ <=> 3-Oxohexadecanoyl-[acp] + NADPH + H+ (R04543, EC 1.1.1.100). Catalysed by 3-oxoacyl-[acyl-carrier protein] reductase: fabG.
Step 27: (3R)-3-Hydroxypalmitoyl-[acyl-carrier protein] => trans-Hexadec-2-enoyl-[acp]. (3R)-3-Hydroxypalmitoyl-[acyl-carrier protein] <=> trans-Hexadec-2-enoyl-[acp] + H2O (R04544, EC 4.2.1.59). Catalysed by 3-hydroxyacyl-[acyl-carrier-protein] dehydratase: fabZ.
Step 28: trans-Hexadec-2-enoyl-[acp] => Hexadecanoyl-[acp]. Hexadecanoyl-[acp] + NAD+ <=> trans-Hexadec-2-enoyl-[acp] + NADH + H+ (R04969, EC 1.3.1.9). Catalysed by enoyl-[acyl-carrier protein] reductase I: fabI. Alternatively: Hexadecanoyl-[acp] + NADP+ <=> trans-Hexadec-2-enoyl-[acp] + NADPH + H+ (R04970, EC 1.3.1.10). Catalysed by enoyl-[acyl-carrier protein] reductase I: fabI.

[Fatty acid biosynthesis, initiation (module M00082, complete in this genome)]
Step 1: Acetyl-CoA => Malonyl-CoA. ATP + Acetyl-CoA + HCO3- <=> ADP + Orthophosphate + Malonyl-CoA (R00742, EC 6.4.1.2). Catalysed by acetyl-CoA carboxylase, biotin carboxylase subunit: accC (HFV01_09620); acetyl-CoA carboxylase carboxyl transferase subunit alpha: accA (HFV01_14095); acetyl-CoA carboxylase carboxyl transferase subunit beta: accD (HFV01_04430); acetyl-CoA carboxylase biotin carboxyl carrier protein: accB (HFV01_10185).
Step 2: Malonyl-CoA => Malonyl-[acyl-carrier protein]. Malonyl-CoA + Acyl-carrier protein <=> CoA + Malonyl-[acyl-carrier protein] (R01626, EC 2.3.1.39). Catalysed by [acyl-carrier-protein] S-malonyltransferase: fabD (HFV01_14945).
Step 3: From the substrate of step 1: Acetyl-CoA => Acetyl-[acyl-carrier protein]. Reaction R01624. No gene is listed for this step.
Step 4: Acetyl-[acyl-carrier protein] + Malonyl-[acyl-carrier protein] => Acetoacetyl-[acp]. Reaction R04355 (HFV01_17750, fabF), as in step 1 of module M00083.
* Alternative to steps 3-4: Acetyl-CoA + Malonyl-[acyl-carrier protein] => Acetoacetyl-[acp]. Acetyl-CoA + Malonyl-[acyl-carrier protein] <=> Acetoacetyl-[acp] + CoA + CO2 (R10707, EC 2.3.1.180). Catalysed by 3-oxoacyl-[acyl-carrier-protein] synthase III: HFV01_14940.

[Further reactions]
* 3-Oxohexanoyl-CoA <=> Butanoyl-CoA + Acetyl-CoA. Acetyl-CoA + Butanoyl-CoA <=> CoA + 3-Oxohexanoyl-CoA (R01177, EC 2.3.1.9). Catalysed by acetyl-CoA C-acetyltransferase: HFV01_02930.
* Acetoacetyl-CoA <=> Acetyl-CoA. 2 Acetyl-CoA <=> CoA + Acetoacetyl-CoA (R00238, EC 2.3.1.9). Catalysed by acetyl-CoA C-acetyltransferase: HFV01_02930.
* Hexadecanoic acid => Palmitoyl-CoA. ATP + Hexadecanoic acid + CoA <=> AMP + Palmitoyl-CoA + Diphosphate (R01280, EC 6.2.1.3). Catalysed by long-chain-fatty-acid---CoA ligase: HFV01_07235.
* Hexadecanoyl-[acp] => 3-Oxostearoyl-[acp]. Hexadecanoyl-[acp] + Malonyl-[acyl-carrier protein] <=> 3-Oxostearoyl-[acp] + Acyl-carrier protein + CO2 (R07762, EC 2.3.1.179). Catalysed by 3-oxoacyl-[acyl-carrier-protein] synthase II: HFV01_17750, fabF.
* 3-Oxostearoyl-[acp] => (3R)-3-Hydroxyoctadecanoyl-[acyl-carrier protein]. 3-Oxostearoyl-[acp] + NADPH + H+ <=> (3R)-3-Hydroxyoctadecanoyl-[acyl-carrier protein] + NADP+ (R07763, EC 1.1.1.100). Catalysed by 3-oxoacyl-[acyl-carrier protein] reductase: fabG.
* (3R)-3-Hydroxyoctadecanoyl-[acyl-carrier protein] => (2E)-Octadecenoyl-[acp]. (3R)-3-Hydroxyoctadecanoyl-[acyl-carrier protein] <=> (2E)-Octadecenoyl-[acp] + H2O (R07764, EC 2.3.1.-, 4.2.1.-). Catalysed by 3-hydroxyacyl-[acyl-carrier-protein] dehydratase: fabZ.
* (2E)-Octadecenoyl-[acp] => Octadecanoyl-[acyl-carrier protein]. (2E)-Octadecenoyl-[acp] + NADH + H+ <=> Octadecanoyl-[acyl-carrier protein] + NAD+ (R07765, EC 1.3.1.9). Catalysed by enoyl-[acyl-carrier protein] reductase I: fabI.

[Modules complete in this genome]
* beta-Oxidation, acyl-CoA synthesis (M00086)
* Fatty acid biosynthesis, initiation (M00082)
* Fatty acid biosynthesis, elongation (M00083)
